Results_151006_Aerobic_0.25_iMM904_NADcorrected_1127_FTHFLm_g (tlawrence3/Tasmanian-Devil): Alanine and Aspartate Metabolism
Organism: Saccharomyces cerevisiae S288C
7 reactions and 9 genes.
The model file names no subsystems; reactions are grouped by the subsystem or pathway that their identifiers have in BiGG, VMH, KEGG or MetaCyc, so a group may be only a fragment of its pathway.

1. L-alanine transaminase, EC 2.6.1.2
   2_Oxoglutarate + L_Alanine <-> L_Glutamate + Pyruvate  (cytosol)
   Genes: ALT2 [YDR111C]

2. Aspartate transaminase, EC 2.6.1.1
   2_Oxoglutarate + L_Aspartate <-> L_Glutamate + Oxaloacetate  (cytosol)
   Genes: AAT2 [YLR027C]

3. R_ASADi
   4 Phospho L aspartate + H + Nicotinamide adenine dinucleotide phosphate reduced -> L Aspartate 4 semialdehyde + Nicotinamide adenine dinucleotide phosphate + Phosphate  (cytosol)
   Genes: HOM2 [YDR158W]

4. Aspartate transaminase, EC 2.6.1.1
   2_Oxoglutarate + L_Aspartate <-> L_Glutamate + Oxaloacetate  (mitochondrion)
   Genes: AAT1 [YKL106W]

5. R_ARGSSr
   L_Aspartate + ATP + L_Citrulline <-> AMP + N omega L Arginino succinate + H + Diphosphate  (cytosol)
   Genes: ARG1 [YOL058W]

6. L-asparaginase, EC 3.5.1.1, 3.5.1.38, 3.5.5.4
   L_Asparagine + H2O -> L_Aspartate + Ammonium  (cytosol)
   Genes: ASP1 [YDR321W]

7. Asparagine synthase (glutamine-hydrolysing), EC 6.3.5.4
   L_Aspartate + ATP + L_Glutamine + H2O -> AMP + L_Asparagine + L_Glutamate + H + Diphosphate  (cytosol)
   Genes: YML096W or ASN2 [YGR124W] or ASN1 [YPR145W]

Genes: ALT2, ARG1, HOM2, ASP1, YML096W, ASN2, ASN1, AAT2, AAT1